EMBL GEMs Eikenella corrodens ATCC 23834: Murein Recycling
Organism: Eikenella corrodens ATCC 23834
31 reactions and 20 genes.
The model file names no subsystems; reactions are grouped by the subsystem or pathway that their identifiers have in BiGG, VMH, KEGG or MetaCyc, so a group may be only a fragment of its pathway.

1. L-alanyl-gamma-L-glutamate peptidase, EC 3.4.13.18
   L-alanine-L-glutamate + H2O -> L-Alanine + L-Glutamate  (cytosol)
   Genes: CKV94_RS04470 [WP_003823638_1]

2. Murein D,D-endopeptidase (murein5px4p) (periplasm)
   H2O + Two disacharide linked murein units, pentapeptide crosslinked tetrapeptide (A2pm->D-ala) (middle of chain) -> Two linked disacharide pentapeptide and tetrapeptide murein units (uncrosslinked, middle of chain)  (periplasm)
   Genes: CKV94_RS10665 [WP_003822736_1] or dacB [WP_003823660_1]

3. Murein D,D-endopeptidase (murein4px4px4p) (periplasm)
   H2O + Three disacharide linked murein units (tetrapeptide crosslinked tetrapeptide (A2pm->D-ala) & tetrapeptide corsslinked tetrapeptide (A2pm->D-ala)) (middle of chain) -> Three disacharide linked murein units (tetrapeptide crosslinked tetrapeptide (A2pm->D-ala), one uncrosslinked tetrapaptide) (middle of chain)  (periplasm)
   Genes: CKV94_RS10665 [WP_003822736_1] or dacB [WP_003823660_1]

4. Murein lytic transglycosylase (murein4px4p4p) (periplasm)
   Three disacharide linked murein units (tetrapeptide crosslinked tetrapeptide (A2pm->D-ala), one uncrosslinked tetrapaptide) (middle of chain) -> N-Acetyl-D-glucosamine(anhydrous)N-Acetylmuramyl-tetrapeptide + Two disacharide linked murein units, tetrapeptide corsslinked tetrapeptide (A2pm->D-ala) (middle of chain)  (periplasm)
   Genes: CKV94_RS09735 [WP_003821678_1] or CKV94_RS10605 [WP_003822716_1] or WP_003824081.1 or WP_035579772.1 or CKV94_RS00910 [WP_035580139_1]

5. N-Acetyl-D-glucosamine(anhydrous)N-Acetylmuramyl-tetrapeptide amidase (periplasm)
   N-Acetyl-D-glucosamine(anhydrous)N-Acetylmuramyl-tetrapeptide + H2O -> L-alanine-D-glutamate-meso-2,6-diaminoheptanedioate-D-alanine + N-Acetyl-D-glucosamine(anhydrous)N-Acetylmuramic acid  (periplasm)
   Genes: CKV94_RS08560 [WP_003822053_1]

6. Tetrapeptide L,D-carboxypeptidase (periplasm)
   L-alanine-D-glutamate-meso-2,6-diaminoheptanedioate-D-alanine + H2O -> L-alanine-D-glutamate-meso-2,6-diaminoheptanedioate + D-Alanine  (periplasm)

7. Tripeptide (LalaDgluMdap) transport via ABC system (periplasm)
   ATP [cytosol] + H2O [cytosol] + L-alanine-D-glutamate-meso-2,6-diaminoheptanedioate [periplasm] -> L-alanine-D-glutamate-meso-2,6-diaminoheptanedioate [cytosol] + ADP [cytosol] + H+ [cytosol] + Phosphate [cytosol]

8. UDP-N-acetylmuramate:L-alanyl-gamma-D-glutamyl-meso-diaminopimelate ligase
   L-alanine-D-glutamate-meso-2,6-diaminoheptanedioate + ATP + UDP-N-acetylmuramate -> ADP + H+ + Phosphate + UDP-N-acetylmuramoyl-L-alanyl-D-gamma-glutamyl-meso-2,6-diaminopimelate  (cytosol)
   Genes: mpl [WP_003822006_1]

9. GlcNAc-anhMurNAc transport in via proton symport (periplasm)
   N-Acetyl-D-glucosamine(anhydrous)N-Acetylmuramic acid [periplasm] + H+ [periplasm] -> N-Acetyl-D-glucosamine(anhydrous)N-Acetylmuramic acid [cytosol] + H+ [cytosol]
   Genes: WP_003824508.1

10. N-Acetyl-D-glucosamine(anhydrous)N-Acetylmuramyl beta -1,4-N-acetylglucosaminidase
   N-Acetyl-D-glucosamine(anhydrous)N-Acetylmuramic acid + H2O -> N-Acetyl-D-glucosamine + 1,6-anhydrous-N-Acetylmuramate  (cytosol)
   Genes: nagZ [WP_035579753_1]

11. N-acetylglucosamine kinase, EC 2.7.1.59
   N-Acetyl-D-glucosamine + ATP -> N-Acetyl-D-glucosamine 6-phosphate + ADP + H+  (cytosol)

12. 1,6-anhydrous-N-Acetylmuramate kinase
   1,6-anhydrous-N-Acetylmuramate + ATP + H2O -> N-acetylmuramate 6-phosphate + ADP + H+  (cytosol)
   Genes: CKV94_RS00640 [WP_003823045_1]

13. GlcNAc-anhMurNAc tetrapeptide transport in via proton symport (periplasm)
   N-Acetyl-D-glucosamine(anhydrous)N-Acetylmuramyl-tetrapeptide [periplasm] + H+ [periplasm] -> N-Acetyl-D-glucosamine(anhydrous)N-Acetylmuramyl-tetrapeptide [cytosol] + H+ [cytosol]
   Genes: WP_003824508.1

14. N-Acetyl-D-glucosamine(anhydrous)N-Acetylmuramyl-tetrapeptide amidase
   N-Acetyl-D-glucosamine(anhydrous)N-Acetylmuramyl-tetrapeptide + H2O -> L-alanine-D-glutamate-meso-2,6-diaminoheptanedioate-D-alanine + N-Acetyl-D-glucosamine(anhydrous)N-Acetylmuramic acid  (cytosol)
   Genes: ampD [WP_003824775_1]

15. Tetrapeptide L,D-carboxypeptidase
   L-alanine-D-glutamate-meso-2,6-diaminoheptanedioate-D-alanine + H2O -> L-alanine-D-glutamate-meso-2,6-diaminoheptanedioate + D-Alanine  (cytosol)
   Genes: CKV94_RS02950 [WP_035581297_1]

16. UDP-N-acetylmuramate:L-alanyl-gamma-D-glutamyl-meso-diaminopimelate-D-alanine ligase
   L-alanine-D-glutamate-meso-2,6-diaminoheptanedioate-D-alanine + ATP + UDP-N-acetylmuramate -> ADP + H+ + Phosphate + UDP-N-acetylmuramoyl-L-alanyl-D-gamma-glutamyl-meso-2,6-diaminopimelate-D-alanine  (cytosol)
   Genes: mpl [WP_003822006_1]

17. UDP-N-acetylmuramoyl-L-alanyl-D-gamma-glutamyl-meso-2,6-diaminopimelate-D-alanine L,D-carboxypeptidase
   H2O + UDP-N-acetylmuramoyl-L-alanyl-D-gamma-glutamyl-meso-2,6-diaminopimelate-D-alanine -> D-Alanine + UDP-N-acetylmuramoyl-L-alanyl-D-gamma-glutamyl-meso-2,6-diaminopimelate  (cytosol)
   Genes: CKV94_RS02950 [WP_035581297_1]

18. N-Acetyl-D-glucosamine(anhydrous)N-Acetylmuramyl-tetrapeptide L,D-carboxypeptidase
   N-Acetyl-D-glucosamine(anhydrous)N-Acetylmuramyl-tetrapeptide + H2O -> D-Alanine + N-Acetyl-D-glucosamine(anhydrous)N-Acetylmuramyl-tripeptide  (cytosol)
   Genes: CKV94_RS02950 [WP_035581297_1]

19. N-Acetyl-D-glucosamine(anhydrous)N-Acetylmuramyl-tripeptide amidase
   N-Acetyl-D-glucosamine(anhydrous)N-Acetylmuramyl-tripeptide + H2O -> L-alanine-D-glutamate-meso-2,6-diaminoheptanedioate + N-Acetyl-D-glucosamine(anhydrous)N-Acetylmuramic acid  (cytosol)
   Genes: ampD [WP_003824775_1]

20. N-Acetyl-D-glucosamine(anhydrous)N-Acetylmuramyl-tripeptide beta -1,4-N-acetylglucosaminidase
   N-Acetyl-D-glucosamine(anhydrous)N-Acetylmuramyl-tripeptide + H2O -> N-Acetyl-D-glucosamine + 1,6-anhydrous-N-Acetylmuramyl-tripeptide  (cytosol)
   Genes: nagZ [WP_035579753_1]

21. Anhydrous-N-Acetylmuramyl-tripeptide amidase
   1,6-anhydrous-N-Acetylmuramyl-tripeptide + H2O -> L-alanine-D-glutamate-meso-2,6-diaminoheptanedioate + 1,6-anhydrous-N-Acetylmuramate  (cytosol)
   Genes: ampD [WP_003824775_1]

22. N-Acetyl-D-glucosamine(anhydrous)N-Acetylmuramyl-tetrapeptide beta -1,4-N-acetylglucosaminidase
   N-Acetyl-D-glucosamine(anhydrous)N-Acetylmuramyl-tetrapeptide + H2O -> N-Acetyl-D-glucosamine + 1,6-anhydrous-N-Acetylmuramyl-tetrapeptide  (cytosol)
   Genes: nagZ [WP_035579753_1]

23. Anhydrous-N-Acetylmuramyl-tetrapeptide amidase
   1,6-anhydrous-N-Acetylmuramyl-tetrapeptide + H2O -> L-alanine-D-glutamate-meso-2,6-diaminoheptanedioate-D-alanine + 1,6-anhydrous-N-Acetylmuramate  (cytosol)
   Genes: ampD [WP_003824775_1]

24. Anhydrous-N-Acetylmuramyl-tetrapeptide L,D-carboxypeptidase
   1,6-anhydrous-N-Acetylmuramyl-tetrapeptide + H2O -> D-Alanine + 1,6-anhydrous-N-Acetylmuramyl-tripeptide  (cytosol)
   Genes: CKV94_RS02950 [WP_035581297_1]

25. Murein D,D-endopeptidase (murein4px4p) (periplasm)
   H2O + Two disacharide linked murein units, tetrapeptide corsslinked tetrapeptide (A2pm->D-ala) (middle of chain) -> Two linked disacharide tetrapeptide murein units (uncrosslinked, middle of chain)  (periplasm)
   Genes: CKV94_RS10665 [WP_003822736_1] or dacB [WP_003823660_1]

26. Murein lytic transglycosylase (murein4p4p) (periplasm)
   Two linked disacharide tetrapeptide murein units (uncrosslinked, middle of chain) -> 2 N-Acetyl-D-glucosamine(anhydrous)N-Acetylmuramyl-tetrapeptide  (periplasm)
   Genes: CKV94_RS09735 [WP_003821678_1] or CKV94_RS10605 [WP_003822716_1] or WP_003824081.1 or WP_035579772.1 or CKV94_RS00910 [WP_035580139_1]

27. Murein L,D-endopeptidase (murein5px3p) (periplasm)
   H2O + Two disacharide linked murein units, pentapeptide corsslinked tripeptide (A2pm->A2pm) (middle of chain) -> Two linked disacharide pentapeptide and tripeptide murein units (uncrosslinked, middle of chain)  (periplasm)
   Genes: CKV94_RS08880 [WP_003821957_1] or CKV94_RS03915 [WP_003823586_1] or CKV94_RS05255 [WP_003824566_1] or CKV94_RS05520 [WP_003824646_1] or WP_050754464.1

28. Murein lytic transglycosylase (murein4p3p) (periplasm)
   Two linked disacharide tetrapeptide and tripeptide murein units (uncrosslinked, middle of chain) -> N-Acetyl-D-glucosamine(anhydrous)N-Acetylmuramyl-tripeptide + N-Acetyl-D-glucosamine(anhydrous)N-Acetylmuramyl-tetrapeptide  (periplasm)
   Genes: CKV94_RS09735 [WP_003821678_1] or CKV94_RS10605 [WP_003822716_1] or WP_003824081.1 or WP_035579772.1 or CKV94_RS00910 [WP_035580139_1]

29. N-Acetyl-D-glucosamine(anhydrous)N-Acetylmuramyl-tripeptide amidase (periplasm)
   N-Acetyl-D-glucosamine(anhydrous)N-Acetylmuramyl-tripeptide + H2O -> L-alanine-D-glutamate-meso-2,6-diaminoheptanedioate + N-Acetyl-D-glucosamine(anhydrous)N-Acetylmuramic acid  (periplasm)
   Genes: CKV94_RS08560 [WP_003822053_1]

30. GlcNAc-anhMurNAc tripeptide transport in via proton symport (periplasm)
   N-Acetyl-D-glucosamine(anhydrous)N-Acetylmuramyl-tripeptide [periplasm] + H+ [periplasm] -> N-Acetyl-D-glucosamine(anhydrous)N-Acetylmuramyl-tripeptide [cytosol] + H+ [cytosol]
   Genes: WP_003824508.1

31. Murein lytic transglycosylase (murein3p3p) (periplasm)
   Two linked disacharide tripeptide murein units (uncrosslinked, middle of chain) -> 2 N-Acetyl-D-glucosamine(anhydrous)N-Acetylmuramyl-tripeptide  (periplasm)
   Genes: CKV94_RS09735 [WP_003821678_1] or CKV94_RS10605 [WP_003822716_1] or WP_003824081.1 or WP_035579772.1 or CKV94_RS00910 [WP_035580139_1]